# Cardiolipin Biosynthesis CL(11:0/11:0/18:0/i-22:0) (SMP0182622)

Organism: Homo sapiens
Category: Metabolite Pathway / Metabolic

## Description
Cardiolipin (CL) is an important component of the inner mitochondrial membrane where it constitutes about 20% of the total lipid composition. It is essential for the optimal function of numerous enzymes that are involved in mitochondrial energy metabolism (Wikipedia). Cardiolipin biosynthesis occurs mainly in the mitochondria, but there also exists an alternative synthesis route for CDP-diacylglycerol that takes place in the endoplasmic reticulum. This second route may supplement this pathway. All membrane-localized enzymes are coloured dark green in the image. First, dihydroxyacetone phosphate (or glycerone phosphate) from glycolysis is used by the cytosolic enzyme glycerol-3-phosphate dehydrogenase [NAD(+)] to synthesize sn-glycerol 3-phosphate. Second, the mitochondrial outer membrane enzyme glycerol-3-phosphate acyltransferase esterifies an acyl-group to the sn-1 position of sn-glycerol 3-phosphate to form 1-acyl-sn-glycerol 3-phosphate (lysophosphatidic acid or LPA). Third, the enzyme 1-acyl-sn-glycerol-3-phosphate acyltransferase converts LPA into phosphatidic acid (PA or 1,2-diacyl-sn-glycerol 3-phosphate) by esterifying an acyl-group to the sn-2 position of the glycerol backbone. PA is then transferred to the inner mitochondrial membrane to continue cardiolipin synthesis. Fourth, magnesium-dependent phosphatidate cytidylyltransferase catalyzes the conversion of PA into CDP-diacylglycerol. Fifth, CDP-diacylglycerol--glycerol-3-phosphate 3-phosphatidyltransferase synthesizes phosphatidylglycerophosphate (PGP). Sixth, phosphatidylglycerophosphatase and protein-tyrosine phosphatase dephosphorylates PGP to form phosphatidylglycerol (PG). Last, cardiolipin synthase catalyzes the synthesis of cardiolipin by transferring a phosphatidyl group from a second CDP-diacylglycerol to PG. It requires a divalent metal cation cofactor.

## References
PMID 16678169, PMID 21173190, PMID 22409430, PMID 16460752, PMID 24549054, PMID 7772607, PMID 14702039, PMID 17974005